bacterial bioluminescence in an organism or community that the file does not name
Subsystem of GCA_003479805.1 (dienerlab/2026_strain_course), a genome-scale metabolic model of an organism or community that the file does not name. It holds 6 reactions and 2 genes.

1. Dodecanoyl-[acyl-carrier-protein] hydrolase (rxn06556_c0), EC 3.1.2.21
   H2O + Dodecanoyl-ACP -> H+ + ACP + ddca  (cytosol)
   Genes: QUHV01000003_1_20 or QUHV01000003_1_62

2. fatty-acyl-ACP hydrolase (rxn08433_c0), EC 3.1.2.14
   H2O + Decanoyl-ACP -> H+ + ACP + Decanoate  (cytosol)

3. fatty-acyl-ACP hydrolase (rxn08434_c0), EC 3.1.2.14
   H2O + Myristoyl-ACP -> H+ + ACP + Myristic acid  (cytosol)

4. fatty-acyl-ACP hydrolase (rxn08438_c0), EC 3.1.2.14
   H2O + Octanoyl-ACP -> H+ + ACP + octanoate  (cytosol)

5. fatty-acyl-ACP hydrolase (rxn09456_c0), EC 3.1.2.14
   H2O + Octadecanoyl-ACP -> H+ + ACP + ocdca  (cytosol)

6. RXN-9548 (rxn34724_c0), EC 3.1.2.14
   H2O + Stearoyl-[acyl-carrier protein] -> H+ + ACP + ocdca  (cytosol)